One subsystem of PR_LR_Cellulose (itsamit/BovineGut), a genome-scale metabolic model of an organism or community that the file does not name: 41 reactions and 25 genes.
The model file names no subsystems; reactions are grouped by the subsystem or pathway that their identifiers have in BiGG, VMH, KEGG or MetaCyc, so a group may be only a fragment of its pathway.

1. gamma-glutamyl-gamma aminobutyric acid dehydrogenase, EC 1.2.1.-
   gamma-glutamyl-gamma-butyraldehyde + H2O + NADP => gamma-Glutamyl-GABA + NADPH + 2 H+  (c0lr)
   Genes: fig|6666666.1104740.peg.1033

2. L-Arginine iminohydrolase, EC 3.5.3.6
   H2O + L-Arginine => NH3 + Citrulline  (c0lr)
   Genes: fig|6666666.1104740.peg.1792 or fig|6666666.1104740.peg.1792

3. 4-Guanidinobutanamide amidohydrolase, EC 3.5.1.4
   4-Guanidinobutanamide + H2O => 4-Guanidinobutanoate + NH3  (c0lr)
   Genes: fig|6666666.1104740.peg.418

4. 4-Guanidinobutanoate amidinohydrolase, EC 3.5.3.7
   H2O + 4-Guanidinobutanoate <=> GABA + Urea  (c0lr)
   Genes: fig|6666666.1104740.peg.567

5. L-Proline:NADP+ 5-oxidoreductase, EC 1.5.1.2
   NADP + L-Proline <=> NADPH + 2 H+ + 1-Pyrroline-5-carboxylate  (c0lr)
   Genes: fig|6666666.1104740.peg.482

6. L-Proline:NAD+ 5-oxidoreductase, EC 1.5.1.2
   NAD + L-Proline <=> NADH + 2 H+ + 1-Pyrroline-5-carboxylate  (c0lr)
   Genes: fig|6666666.1104740.peg.482

7. carbamoyl-phosphate:N2-acetyl-L-ornithine carbamoyltransferase, EC 2.1.3.9
   Carbamoylphosphate + N-Acetylornithine => N-Acetyl-L-citrulline + Phosphate + H+  (c0lr)
   Genes: fig|6666666.1104740.peg.1201

8. 4-aminobutanal:NAD+ 1-oxidoreductase, EC 1.2.1.-, 1.2.1.19, 1.2.1.3
   4-Aminobutanal + H2O + NAD => NADH + 2 H+ + GABA  (c0lr)
   Genes: fig|6666666.1104740.peg.1033

9. rxn05126, EC 1.2.1.-
   H2O + NAD + gamma-glutamyl-gamma-butyraldehyde => NADH + 2 H+ + gamma-Glutamyl-GABA  (c0lr)
   Genes: fig|6666666.1104740.peg.1033

10. N2-succinyl-L-arginine iminohydrolase (decarboxylating), EC 2.6.1.69, 3.5.3.23
   N2-Succinyl-L-arginine + 2 H2O + 2 H+ => N2-Succinyl-L-ornithine + CO2 + 2 NH3  (c0lr)
   Genes: fig|6666666.1104740.peg.1792

11. ATP:L-glutamate 5-phosphotransferase, EC 2.7.2.11
   L-Glutamate + ATP <=> L-Glutamyl 5-phosphate + ADP  (c0pr)
   Genes: fig|6666666.670881.peg.2314

12. L glutamate 5 semialdehyde NADP plus 5 oxidoreductase phosphorylating, EC 1.2.1.41
   NADPH + H+ + L-Glutamyl 5-phosphate => NADP + Phosphate + L-Glutamate5-semialdehyde  (c0pr)
   Genes: fig|6666666.670881.peg.2315

13. L-glutamate 5-semialdehyde dehydratase (spontaneous)
   L-Glutamate5-semialdehyde => 1-Pyrroline-5-carboxylate + H2O + H+  (c0pr)
   Genes: unknown gene

14. L-Proline:NADP+ 5-oxidoreductase, EC 1.5.1.2
   NADP + L-Proline <=> NADPH + 2 H+ + 1-Pyrroline-5-carboxylate  (c0pr)
   Genes: fig|6666666.670881.peg.2309

15. L-Proline:NAD+ 5-oxidoreductase, EC 1.5.1.2
   NAD + L-Proline <=> NADH + 2 H+ + 1-Pyrroline-5-carboxylate  (c0pr)
   Genes: fig|6666666.670881.peg.2309

16. L-Ornithine:2-oxo-acid aminotransferase, EC 2.6.1.13
   L-Glutamate5-semialdehyde + L-Glutamate <=> Ornithine + 2-Oxoglutarate  (c0pr)
   Genes: unknown gene

17. L ornithine carboxy lyase putrescine forming, EC 4.1.1.17
   Ornithine + H+ => Putrescine + CO2  (c0pr)
   Genes: fig|6666666.670881.peg.487

18. carboxyspermidine:NADP+ oxidoreductase, EC 1.5.1.-, 1.5.1.43
   NADPH + H+ + Putrescine + L-Aspartate4-semialdehyde <=> (2S)-2-amino-5-[(3-aminopropyl)amino]pentanoate + H2O + NADP  (c0pr)

19. carboxyspermidine carboxy-lyase (spermidine-forming), EC 4.1.1.-, 4.1.1.96
   (2S)-2-amino-5-[(3-aminopropyl)amino]pentanoate + H+ => CO2 + Spermidine  (c0pr)

20. N2-Acetyl-L-ornithine amidohydrolase, EC 3.5.1.14, 3.5.1.16
   H2O + N-Acetylornithine <=> Acetate + Ornithine  (c0pr)
   Genes: fig|6666666.670881.peg.672

21. Carbamoyl-phosphate:L-ornithine carbamoyltransferase, EC 2.1.3.3
   Ornithine + Carbamoylphosphate => Citrulline + Phosphate + H+  (c0pr)
   Genes: unknown gene

22. Creatinine iminohydrolase, EC 3.5.4.1, 3.5.4.21
   Creatinine + H2O + H+ <=> N-Methylhydantoin + NH3  (c0pr)
   Genes: fig|6666666.670881.peg.2013

23. 1-Pyrroline-4-hydroxy-2-carboxylate aminohydrolase (decyclizing), EC 3.5.4.22
   2,5-Dioxopentanoate + NH3 => 1-Pyrroline-4-hydroxy-2-carboxylate + H2O + H+  (c0pr)
   Genes: fig|6666666.670881.peg.2509

24. carbamoyl-phosphate:N2-succinyl-L-ornithine carbamoyltransferase, EC 2.1.3.11
   Carbamoylphosphate + N2-Succinyl-L-ornithine + H+ <=> N-Succinyl-L-citrulline + Phosphate  (c0pr)
   Genes: fig|6666666.670881.peg.2317

25. gamma-glutamyl-gamma aminobutyric acid dehydrogenase, EC 1.2.1.-
   gamma-glutamyl-gamma-butyraldehyde + H2O + NADP => gamma-Glutamyl-GABA + NADPH + 2 H+  (c0pr)
   Genes: fig|6666666.670881.peg.47

26. L arginine carboxy lyase agmatine forming, EC 4.1.1.19
   L-Arginine + H+ => Agmatine + CO2  (c0pr)
   Genes: fig|6666666.670881.peg.2743

27. Agmatine iminohydrolase, EC 3.5.3.12
   H2O + Agmatine => N-Carbamoylputrescine + NH3  (c0pr)
   Genes: fig|6666666.670881.peg.1492

28. carbamoyl-phosphate:N2-acetyl-L-ornithine carbamoyltransferase, EC 2.1.3.9
   N-Acetylornithine + Carbamoylphosphate => N-Acetyl-L-citrulline + Phosphate + H+  (c0pr)
   Genes: fig|6666666.670881.peg.397

29. 4-aminobutanal:NAD+ 1-oxidoreductase, EC 1.2.1.-, 1.2.1.19, 1.2.1.3
   4-Aminobutanal + H2O + NAD => GABA + NADH + 2 H+  (c0pr)
   Genes: fig|6666666.670881.peg.47

30. rxn05126, EC 1.2.1.-
   H2O + NAD + gamma-glutamyl-gamma-butyraldehyde => NADH + 2 H+ + gamma-Glutamyl-GABA  (c0pr)
   Genes: fig|6666666.670881.peg.47

31. ATP:L-glutamate 5-phosphotransferase, EC 2.7.2.11
   L-Glutamate + ATP <=> L-Glutamyl 5-phosphate + ADP  (c0lr)
   Genes: fig|6666666.1104740.peg.74

32. L glutamate 5 semialdehyde NADP plus 5 oxidoreductase phosphorylating, EC 1.2.1.41
   NADPH + H+ + L-Glutamyl 5-phosphate => NADP + L-Glutamate5-semialdehyde + Phosphate  (c0lr)
   Genes: fig|6666666.1104740.peg.73

33. L-glutamate 5-semialdehyde dehydratase (spontaneous)
   L-Glutamate5-semialdehyde => 1-Pyrroline-5-carboxylate + H2O + H+  (c0lr)
   Genes: unknown gene

34. L-Ornithine:2-oxo-acid aminotransferase, EC 2.6.1.13
   L-Glutamate + L-Glutamate5-semialdehyde => 2-Oxoglutarate + Ornithine  (c0lr)
   Genes: unknown gene

35. N2-Acetyl-L-ornithine:2-oxoglutarate aminotransferase, EC 2.6.1.11
   2-Oxoglutarate + N-Acetylornithine <=> L-Glutamate + 2-Acetamido-5-oxopentanoate  (c0lr)

36. Acetyl-CoA:L-glutamate N-acetyltransferase, EC 2.3.1.1
   Acetyl-CoA + L-Glutamate => N-Acetyl-L-glutamate + CoA + H+  (c0lr)
   Genes: fig|6666666.1104740.peg.1513

37. N2-Acetyl-L-ornithine:L-glutamate N-acetyltransferase, EC 2.3.1.35
   N-Acetylornithine + L-Glutamate <=> Ornithine + N-Acetyl-L-glutamate  (c0lr)
   Genes: fig|6666666.1104740.peg.1513

38. L ornithine carboxy lyase putrescine forming, EC 4.1.1.17
   Ornithine + H+ => Putrescine + CO2  (c0lr)
   Genes: fig|6666666.1104740.peg.135 or fig|6666666.1104740.peg.1258

39. Carbamoyl-phosphate:L-ornithine carbamoyltransferase, EC 2.1.3.3
   Ornithine + Carbamoylphosphate => Phosphate + H+ + Citrulline  (c0lr)
   Genes: fig|6666666.1104740.peg.1516

40. ATP:N-acetyl-L-glutamate 5-phosphotransferase, EC 2.7.2.8
   ATP + N-Acetyl-L-glutamate <=> ADP + n-acetylglutamyl-phosphate  (c0lr)

41. N acetyl L glutamate 5 semialdehyde NADP plus 5 oxidoreductase phosphrylating, EC 1.2.1.38
   n-acetylglutamyl-phosphate + NADPH + H+ => 2-Acetamido-5-oxopentanoate + NADP + Phosphate  (c0lr)
   Genes: fig|6666666.1104740.peg.1512

Genes: fig|6666666.1104740.peg.74, fig|6666666.1104740.peg.1513, fig|6666666.1104740.peg.135, fig|6666666.1104740.peg.1258, fig|6666666.1104740.peg.1033, fig|6666666.1104740.peg.1792, fig|6666666.1104740.peg.418, fig|6666666.1104740.peg.567, fig|6666666.1104740.peg.482, fig|6666666.1104740.peg.1201, fig|6666666.1104740.peg.73, fig|6666666.1104740.peg.1512, fig|6666666.1104740.peg.1516, fig|6666666.670881.peg.2314, fig|6666666.670881.peg.2013, fig|6666666.670881.peg.487, fig|6666666.670881.peg.2509, fig|6666666.670881.peg.2317, fig|6666666.670881.peg.47, fig|6666666.670881.peg.2743, fig|6666666.670881.peg.2309, fig|6666666.670881.peg.397, fig|6666666.670881.peg.672, fig|6666666.670881.peg.2315, fig|6666666.670881.peg.1492

Subsystem: Arginine and proline metabolism